# Ubiquinone and other terpenoid-quinone biosynthesis - Pseudomonas aeruginosa NCGM2.S1
KEGG pathway pnc00130
Organism: Pseudomonas aeruginosa NCGM2.S1 (Prokaryotes > Bacteria > other Gammaproteobacteria > Pseudomonas)
Derived from the reference map by orthology, which does not show that the pathway is active here.
Class: Metabolism > Metabolism of cofactors and vitamins

Ubiquinone biosynthesis, prokaryotes, chorismate (+ polyprenyl-PP) => ubiquinol (module M00117, complete in this genome):
1) Chorismate <=> 4-Hydroxybenzoate. 4-Hydroxybenzoate + Pyruvate <=> Chorismate (R01302, EC 4.1.3.40). Catalysed by chorismate lyase: ubiC (NCGM2_6124).
2) 4-Hydroxybenzoate + all-trans-Polyprenyl diphosphate => 4-Hydroxy-3-polyprenylbenzoate. all-trans-Polyprenyl diphosphate + 4-Hydroxybenzoate <=> 4-Hydroxy-3-polyprenylbenzoate + Diphosphate (R05000, EC 2.5.1.39). Catalysed by 4-hydroxybenzoate polyprenyltransferase: ubiA (NCGM2_6125).
3) 4-Hydroxy-3-polyprenylbenzoate => 2-Polyprenylphenol. 2-Polyprenylphenol + CO2 <=> 4-Hydroxy-3-polyprenylbenzoate (R04985, EC 4.1.1.98). Catalysed by 4-hydroxy-3-polyprenylbenzoate decarboxylase: ubiD (NCGM2_5998); flavin prenyltransferase: NCGM2_5218.
4) 2-Polyprenylphenol => 2-Polyprenyl-6-hydroxyphenol. 2-Polyprenylphenol + NADPH + H+ + Oxygen <=> 2-Polyprenyl-6-hydroxyphenol + NADP+ + H2O (R08768, EC 1.14.13.240). Catalysed by 2-polyprenylphenol 6-hydroxylase: NCGM2_5981.
5) 2-Polyprenyl-6-hydroxyphenol => 2-Polyprenyl-6-methoxyphenol. 2-Polyprenyl-6-hydroxyphenol + S-Adenosyl-L-methionine <=> 2-Polyprenyl-6-methoxyphenol + S-Adenosyl-L-homocysteine (R08769, EC 2.1.1.222). Catalysed by 2-polyprenyl-6-hydroxyphenyl methylase / 3-demethylubiquinone-9 3-methyltransferase: ubiG (NCGM2_4282).
6) 2-Polyprenyl-6-methoxyphenol => 2-Methoxy-6-all-trans-polyprenyl-1,4-benzoquinol. 2-Polyprenyl-6-methoxyphenol + Oxygen <=> 2-Methoxy-6-all-trans-polyprenyl-1,4-benzoquinol + H2O (R12658, EC 1.14.13.-). Catalysed by 2-octaprenyl-6-methoxyphenol hydroxylase: ubiH (NCGM2_5983).
7) 2-Methoxy-6-all-trans-polyprenyl-1,4-benzoquinol => 5-Methoxy-2-methyl-3-(all-trans-polyprenyl)benzene-1,4-diol. S-Adenosyl-L-methionine + 2-Methoxy-6-all-trans-polyprenyl-1,4-benzoquinol <=> S-Adenosyl-L-homocysteine + 5-Methoxy-2-methyl-3-(all-trans-polyprenyl)benzene-1,4-diol (R09737, EC 2.1.1.201). Catalysed by demethylmenaquinone methyltransferase / 2-methoxy-6-polyprenyl-1,4-benzoquinol methylase: ubiE (NCGM2_0448).
8) 5-Methoxy-2-methyl-3-(all-trans-polyprenyl)benzene-1,4-diol => 3-Demethylubiquinol. 5-Methoxy-2-methyl-3-(all-trans-polyprenyl)benzene-1,4-diol + Reduced acceptor + Oxygen <=> 3-Demethylubiquinol + Acceptor + H2O (R12067, EC 1.14.99.60). Catalysed by 3-demethoxyubiquinol 3-hydroxylase: NCGM2_5548.
9) 3-Demethylubiquinol => Ubiquinol. S-Adenosyl-L-methionine + 3-Demethylubiquinol <=> S-Adenosyl-L-homocysteine + Ubiquinol (R12657, EC 2.1.1.64). Catalysed by 2-polyprenyl-6-hydroxyphenyl methylase / 3-demethylubiquinone-9 3-methyltransferase: ubiG.

Ubiquinone biosynthesis, O2-independent, prokaryotes, chorismate (+ polyprenyl-PP) => ubiquinol (module M00989, complete in this genome):
1) Chorismate <=> 4-Hydroxybenzoate. Reaction R01302 (ubiC), as in step 1 of module M00117.
2) 4-Hydroxybenzoate + all-trans-Polyprenyl diphosphate => 4-Hydroxy-3-polyprenylbenzoate. Reaction R05000 (ubiA), as in step 2 of module M00117.
3) 4-Hydroxy-3-polyprenylbenzoate => 2-Polyprenylphenol. Reaction R04985 (ubiD, NCGM2_5218), as in step 3 of module M00117.
4) 2-Polyprenylphenol => 2-Polyprenyl-6-hydroxyphenol. 2-Polyprenylphenol + Prephenate + Acceptor <=> 2-Polyprenyl-6-hydroxyphenol + Phenylpyruvate + CO2 + Reduced acceptor (R13439, EC 1.97.1.15). Catalysed by 2-(all-trans-polyprenyl)phenol 6-hydroxylase (prephenate) UbiU: NCGM2_5103; 2-(all-trans-polyprenyl)phenol 6-hydroxylase (prephenate) UbiV: NCGM2_5102.
5) 2-Polyprenyl-6-hydroxyphenol => 2-Polyprenyl-6-methoxyphenol. Reaction R08769 (ubiG), as in step 5 of module M00117.
6) 2-Polyprenyl-6-methoxyphenol => 2-Methoxy-6-all-trans-polyprenyl-1,4-benzoquinol. 2-Polyprenyl-6-methoxyphenol + Prephenate + Acceptor <=> 2-Methoxy-6-all-trans-polyprenyl-1,4-benzoquinol + Phenylpyruvate + CO2 + Reduced acceptor (R13440, EC 1.97.1.15). Catalysed by 2-(all-trans-polyprenyl)phenol 6-hydroxylase (prephenate) UbiU: NCGM2_5103; 2-(all-trans-polyprenyl)phenol 6-hydroxylase (prephenate) UbiV: NCGM2_5102.
7) 2-Methoxy-6-all-trans-polyprenyl-1,4-benzoquinol => 5-Methoxy-2-methyl-3-(all-trans-polyprenyl)benzene-1,4-diol. Reaction R09737 (ubiE), as in step 7 of module M00117.
8) 5-Methoxy-2-methyl-3-(all-trans-polyprenyl)benzene-1,4-diol => 3-Demethylubiquinol. 5-Methoxy-2-methyl-3-(all-trans-polyprenyl)benzene-1,4-diol + Prephenate + Acceptor <=> 3-Demethylubiquinol + Phenylpyruvate + CO2 + Reduced acceptor (R13441, EC 1.97.1.15). Catalysed by 2-(all-trans-polyprenyl)phenol 6-hydroxylase (prephenate) UbiU: NCGM2_5103; 2-(all-trans-polyprenyl)phenol 6-hydroxylase (prephenate) UbiV: NCGM2_5102.
9) 3-Demethylubiquinol => Ubiquinol. Reaction R12657 (ubiG), as in step 9 of module M00117.

Further reactions:
- Chorismate <=> Isochorismate (R01717, EC 5.4.4.2). Catalysed by salicylate biosynthesis isochorismate synthase: pchA (NCGM2_5476).
- 1,4-Dihydroxy-2-naphthoyl-CoA => 1,4-Dihydroxy-2-naphthoate. 1,4-Dihydroxy-2-naphthoyl-CoA + H2O <=> 1,4-Dihydroxy-2-naphthoate + CoA (R07262, EC 3.1.2.28). Catalysed by 1,4-dihydroxy-2-naphthoyl-CoA hydrolase: NCGM2_2509.
- Demethylmenaquinol => Menaquinol. Demethylmenaquinol + S-Adenosyl-L-methionine <=> Menaquinol + S-Adenosyl-L-homocysteine (R09736, EC 2.1.1.163). Catalysed by demethylmenaquinone methyltransferase / 2-methoxy-6-polyprenyl-1,4-benzoquinol methylase: ubiE.
- Phylloquinone => Phylloquinol. Phylloquinone + NADH + H+ <=> Phylloquinol + NAD+ (R03816, EC 1.6.5.2). Catalysed by NAD(P)H dehydrogenase (quinone): NCGM2_0543, NCGM2_1627, NCGM2_2104; NAD(P)H dehydrogenase (quinone): wrbA (NCGM2_1734), wrbA (NCGM2_4339).
- Links 2-Polyprenyl-3-methyl-6-methoxy-1,4-benzoquinone and 2-Polyprenyl-3-methyl-5-hydroxy-6-methoxy-1,4-benzoquinone. 2-Polyprenyl-3-methyl-6-methoxy-1,4-benzoquinone + Reduced acceptor + Oxygen <=> 2-Polyprenyl-3-methyl-5-hydroxy-6-methoxy-1,4-benzoquinone + Acceptor + H2O (R08775, EC 1.14.13.-). Catalysed by 3-demethoxyubiquinol 3-hydroxylase: NCGM2_5548.
- Menaquinone => Menaquinol. Menaquinone + H+ + NADH <=> Menaquinol + NAD+ (R02964, EC 1.6.5.2). Catalysed by NAD(P)H dehydrogenase (quinone): NCGM2_0543, NCGM2_1627, NCGM2_2104; NAD(P)H dehydrogenase (quinone): wrbA.
- 3-(4-Hydroxyphenyl)pyruvate => Homogentisate. 3-(4-Hydroxyphenyl)pyruvate + Oxygen <=> Homogentisate + CO2 (R02521, EC 1.13.11.27). Catalysed by 4-hydroxyphenylpyruvate dioxygenase: hpd (NCGM2_1641).
- 4-Hydroxybenzoyl-CoA => 4-Hydroxybenzoate. 4-Hydroxybenzoyl-CoA + H2O <=> 4-Hydroxybenzoate + CoA (R01301, EC 3.1.2.23). Catalysed by 4-hydroxybenzoyl-CoA thioesterase: ybgC (NCGM2_1775).
- 2-Polyprenyl-6-methoxyphenol + Oxygen <=> 2-Polyprenyl-6-methoxy-1,4-benzoquinone + H2O (R08773, EC 1.14.13.-). Catalysed by 2-octaprenyl-6-methoxyphenol hydroxylase: ubiH.
- 2-Polyprenyl-6-methoxy-1,4-benzoquinone + S-Adenosyl-L-methionine <=> 2-Polyprenyl-3-methyl-6-methoxy-1,4-benzoquinone + S-Adenosyl-L-homocysteine (R08774). Catalysed by demethylmenaquinone methyltransferase / 2-methoxy-6-polyprenyl-1,4-benzoquinol methylase: ubiE.

Other genes on the map:
- NCGM2_5101: hypothetical protein [K24843]

Modules complete in this genome:
- Ubiquinone biosynthesis, prokaryotes, chorismate (+ polyprenyl-PP) => ubiquinol (M00117)
- Ubiquinone biosynthesis, O2-independent, prokaryotes, chorismate (+ polyprenyl-PP) => ubiquinol (M00989)
